Cardiolipin Biosynthesis CL(18:1(9Z)/22:5(7Z,10Z,13Z,16Z,19Z)/20:4(5Z,8Z,11Z,14Z)/20:4(5Z,8Z,11Z,14Z)) (SMP0094680, PW095701)

Organism: Rattus norvegicus
Category: Metabolic

Description
Cardiolipin (CL) is an important component of the inner mitochondrial membrane where it constitutes about 20% of the total lipid composition. It is essential for the optimal function of numerous enzymes that are involved in mitochondrial energy metabolism (Wikipedia). Cardiolipin biosynthesis occurs mainly in the mitochondria, but there also exists an alternative synthesis route for CDP-diacylglycerol that takes place in the endoplasmic reticulum. This second route may supplement this pathway. All membrane-localized enzymes are coloured dark green in the image. First, dihydroxyacetone phosphate (or glycerone phosphate) from glycolysis is used by the cytosolic enzyme glycerol-3-phosphate dehydrogenase [NAD(+)] to synthesize sn-glycerol 3-phosphate. Second, the mitochondrial outer membrane enzyme glycerol-3-phosphate acyltransferase esterifies an acyl-group to the sn-1 position of sn-glycerol 3-phosphate to form 1-acyl-sn-glycerol 3-phosphate (lysophosphatidic acid or LPA). Third, the enzyme 1-acyl-sn-glycerol-3-phosphate acyltransferase converts LPA into phosphatidic acid (PA or 1,2-diacyl-sn-glycerol 3-phosphate) by esterifying an acyl-group to the sn-2 position of the glycerol backbone. PA is then transferred to the inner mitochondrial membrane to continue cardiolipin synthesis. Fourth, magnesium-dependent phosphatidate cytidylyltransferase catalyzes the conversion of PA into CDP-diacylglycerol. Fifth, CDP-diacylglycerol--glycerol-3-phosphate 3-phosphatidyltransferase synthesizes phosphatidylglycerophosphate (PGP). Sixth, phosphatidylglycerophosphatase and protein-tyrosine phosphatase dephosphorylates PGP to form phosphatidylglycerol (PG). Last, cardiolipin synthase catalyzes the synthesis of cardiolipin by transferring a phosphatidyl group from a second CDP-diacylglycerol to PG. It requires a divalent metal cation cofactor.

Proteins
Phosphatidate cytidylyltransferase (Cds2, G3V8W2); Phosphatidylglycerophosphatase and protein-tyrosine phosphatase 1 (Ptpmt1, G3V7B6); CDP-diacylglycerol--glycerol-3-phosphate 3-phosphatidyltransferase (Pgs1, D4A5W8); Cardiolipin synthase (CMP-forming) (Crls1, Q5U2V5); Glycerol-3-phosphate dehydrogenase [NAD(+)] (Gpd1l, D3ZAP9); Glycerol-3-phosphate acyltransferase 2, mitochondrial (Gpat2, D3ZI76); 1-acylglycerol-3-phosphate O-acyltransferase 1

Metabolites
CDP-DG(18:1(9Z)/22:5(7Z,10Z,13Z,16Z,19Z)); CDP-DG(20:4(5Z,8Z,11Z,14Z)/20:4(5Z,8Z,11Z,14Z)); CL(18:1(9Z)/22:5(7Z,10Z,13Z,16Z,19Z)/20:4(5Z,8Z,11Z,14Z)/20:4(5Z,8Z,11Z,14Z)); Clupanodonoyl-CoA; Coenzyme A; Cytidine monophosphate; Cytidine triphosphate; Dihydroxyacetone phosphate; Glycerol 3-phosphate; Hydrogen Ion; LPA(18:1(9Z)/0:0); NAD; NADH; Oleoyl-CoA; PA(18:1(9Z)/22:5(7Z,10Z,13Z,16Z,19Z)); PG(18:1(9Z)/22:5(7Z,10Z,13Z,16Z,19Z)); PGP(18:1(9Z)/22:5(7Z,10Z,13Z,16Z,19Z)); Phosphate; Pyrophosphate; Water

Steps
1. NADH + Dihydroxyacetone phosphate + Hydrogen Ion => NAD + Glycerol 3-phosphate; catalyst: Glycerol-3-phosphate dehydrogenase [NAD(+)], cytoplasmic (Gpd1l)
2. Oleoyl-CoA + Glycerol 3-phosphate => Coenzyme A + LPA(18:1(9Z)/0:0); catalyst: Glycerol-3-phosphate acyltransferase 2, mitochondrial (Gpat2)
3. Clupanodonoyl-CoA + LPA(18:1(9Z)/0:0) => Coenzyme A + PA(18:1(9Z)/22:5(7Z,10Z,13Z,16Z,19Z)); catalyst: 1-acylglycerol-3-phosphate O-acyltransferase 1
4. Transport: PA(18:1(9Z)/22:5(7Z,10Z,13Z,16Z,19Z)) [Mitochondrial Outer Membrane] => PA(18:1(9Z)/22:5(7Z,10Z,13Z,16Z,19Z)) [Mitochondrial Inner Membrane]
5. Cytidine triphosphate + PA(18:1(9Z)/22:5(7Z,10Z,13Z,16Z,19Z)) => CDP-DG(18:1(9Z)/22:5(7Z,10Z,13Z,16Z,19Z)) + Pyrophosphate; catalyst: Phosphatidate cytidylyltransferase (Cds2); EC 2.7.7.41
6. CDP-DG(18:1(9Z)/22:5(7Z,10Z,13Z,16Z,19Z)) + Glycerol 3-phosphate => Cytidine monophosphate + PGP(18:1(9Z)/22:5(7Z,10Z,13Z,16Z,19Z)); catalyst: CDP-diacylglycerol--glycerol-3-phosphate 3-phosphatidyltransferase (Pgs1); EC 2.7.8.5
7. Water + PGP(18:1(9Z)/22:5(7Z,10Z,13Z,16Z,19Z)) => PG(18:1(9Z)/22:5(7Z,10Z,13Z,16Z,19Z)) + Phosphate; catalyst: Phosphatidylglycerophosphatase and protein-tyrosine phosphatase 1 (Ptpmt1)
8. PG(18:1(9Z)/22:5(7Z,10Z,13Z,16Z,19Z)) + CDP-DG(20:4(5Z,8Z,11Z,14Z)/20:4(5Z,8Z,11Z,14Z)) => Cytidine monophosphate + CL(18:1(9Z)/22:5(7Z,10Z,13Z,16Z,19Z)/20:4(5Z,8Z,11Z,14Z)/20:4(5Z,8Z,11Z,14Z)); catalyst: Cardiolipin synthase (CMP-forming) (Crls1)

Linked pathways
Glycolysis via Dihydroxyacetone phosphate